Vitamin B12 metabolism in Salmonella enterica subsp enterica serovar Enteritidis str CDC 2010K 1729
Subsystem of AGORA2 Salmonella enterica subsp enterica serovar Enteritidis str CDC 2010K 1729, a genome-scale metabolic model of Salmonella enterica subsp enterica serovar Enteritidis str CDC 2010K 1729, version 2.01. It holds 36 reactions and 28 genes.

1. Cobinamide adenyltransferase (CBIAT), EC 2.5.1.17
   ATP + Cobinamide + proton ⇌ Adenosyl cobinamide + triphosphate(5-)  (cytosol)
   Genes: SEEE1729_RS34550

2. Adenosyl cobinamide kinase (ADOCBIK), EC 2.7.1.156
   Adenosyl cobinamide + ATP → Adenosyl cobinamide phosphate + ADP + proton  (cytosol)
   Genes: SEEE1729_RS37810

3. Adenosyl cobinamide phosphate guanyltransferase (ACBIPGT), EC 2.7.1.156
   Adenosyl cobinamide phosphate + GTP + proton → Adenosine-GDP-cobinamide + Diphosphate  (cytosol)
   Genes: 885383.3.2908_35.peg

4. Adenosylcobalamin 5-phosphate synthase (ADOCBLS), EC 3.1.3.73
   Adenosine-GDP-cobinamide + N1-(alpha-D-ribosyl)-5,6-dimethylbenzimidazole → Adenosylcobalamin + GMP + proton  (cytosol)
   Genes: 885383.3.2907_37.peg

5. Adenosyl cobinamide kinase (GTP) (ADOCBIK2), EC 2.7.1.156
   Adenosyl cobinamide + GTP → Adenosyl cobinamide phosphate + GDP + proton  (cytosol)
   Genes: SEEE1729_RS37810

6. NADH cobIIalamin oxidoreductase (CBL2D), EC 1.16.1.4
   2 Cob(I)alamin + proton + Nicotinamide adenine dinucleotide ⇌ 2 Cob(II)alamin + Nicotinamide adenine dinucleotide - reduced  (cytosol)
   Genes: SEEE1729_RS37985

7. precorrin-3B C17-methyltransferase (CPC3MT), EC 2.1.1.131
   S-Adenosyl-L-methionine + cobalt-precorrin 3 → S-Adenosyl-L-homocysteine + cobalt-precorrin 4  (cytosol)
   Genes: 885383.3.2917_9.peg or 885383.3.2918_9.peg

8. S adenosyl L methionine precorrin 1 C methyltransferase (P1CM)
   S-Adenosyl-L-methionine + Precorrin 1 ⇌ S-Adenosyl-L-homocysteine + dihydrosirohydrochlorin  (cytosol)
   Genes: SEEE1729_RS40955

9. S adenosyl L methionine uroporphyrinogen III C methyltransferase (UPP3MT3)
   S-Adenosyl-L-methionine + Uroporphyrinogen III ⇌ S-Adenosyl-L-homocysteine + proton + Precorrin 1  (cytosol)
   Genes: SEEE1729_RS40955

10. precorrin-2 C20-methyltransferase (PC20M), EC 2.1.1.130
   S-Adenosyl-L-methionine + dihydrosirohydrochlorin → S-Adenosyl-L-homocysteine + proton + Precorrin 3 A  (cytosol)
   Genes: 885383.3.2914.peg

11. sirohydrochlorin dehydrogenase (NAD) (SHCHD2), EC 1.3.1.76, 2.1.1.107
   dihydrosirohydrochlorin + Nicotinamide adenine dinucleotide → proton + Nicotinamide adenine dinucleotide - reduced + sirohydrochlorin  (cytosol)
   Genes: 885383.3.3582_1_2.peg or 885383.3.3582_1_2.peg

12. sirohydrochlorin cobaltochelatase, irreversible (SHCHCC2), EC 4.99.1.3
   Co2+ + sirohydrochlorin → cobalt-precorrin 2 + proton  (cytosol)
   Genes: 885383.3.2915_3.peg

13. sirohydrochlorin ferrochelatase (SHCHF), EC 2.1.1.107, 1.3.1.76, 4.99.1.4
   Fe2+ + sirohydrochlorin → 3 proton + Siroheme  (cytosol)
   Genes: SEEE1729_RS40955 or SEEE1729_RS37845

14. precorrin-4 C11-methyltransferase (CPC4MT), EC 2.1.1.133
   S-Adenosyl-L-methionine + cobalt-precorrin 4 → S-Adenosyl-L-homocysteine + cobalt-precorrin 5 + proton  (cytosol)

15. precorrin-5 C1-methyltransferase (CPC5MT), EC 2.1.1.-
   S-Adenosyl-L-methionine + cobalt-precorrin 5 + Water → Acetaldehyde + S-Adenosyl-L-homocysteine + cobalt-precorrin 6 + proton  (cytosol)

16. precorrin-6A reductase (CPC6R), EC 1.3.1.54
   cobalt-precorrin 6 + proton + Nicotinamide adenine dinucleotide phosphate - reduced → cobalt-dihydro-precorrin 6 + Nicotinamide adenine dinucleotide phosphate  (cytosol)
   Genes: 885383.3.2916_15.peg

17. precorrin-6Y C5,15-methyltransferase (decarboxylating) (CPC6MT), EC 2.1.1.132
   2 S-Adenosyl-L-methionine + cobalt-dihydro-precorrin 6 → 2 S-Adenosyl-L-homocysteine + Carbon dioxide + cobalt-precorrin 8 + proton  (cytosol)
   Genes: 885383.3.2921_21.peg

18. precorrin-8X methylmutase (CPC8MM), EC 5.4.1.2
   cobalt-precorrin 8 ⇌ Cobyrinate  (cytosol)
   Genes: 885383.3.2923_24.peg

19. Cob(II)yrinate a,c-diamide synthase (glutamine-hydrolysing) (CYRDAS), EC 6.3.1.-
   2 ATP + Cobyrinate + 2 L-glutamine + Water → 2 ADP + Cob(II)yrinate a,c diamide + 2 L-glutamate + proton + Diphosphate  (cytosol)
   Genes: 885383.3.2925_27.peg

20. cob(II)yrinic acid a,c-diamide reductase (CYRDAR), EC 1.16.8.1
   2 Cob(II)yrinate a,c diamide + Nicotinamide adenine dinucleotide - reduced → 2 Cob(I)yrinate a,c diamide + proton + Nicotinamide adenine dinucleotide  (cytosol)

21. cob(I)yrinic acid a,c-diamide adenosyltransferase (CYRDAAT), EC 2.5.1.17
   ATP + Cob(I)yrinate a,c diamide + proton → Adenosyl cobyrinate diamide + triphosphate(5-)  (cytosol)
   Genes: 885383.3.2214_31.peg or 885383.3.2940_31.peg

22. adenosylcobyric acid synthase (glutamine-hydrolysing) (ADCYRS), EC 6.3.5.10
   Adenosyl cobyrinate diamide + 4 ATP + 4 L-glutamine + 4 Water → adenosyl-cobyric acid + 4 ADP + 4 L-glutamate + 4 proton + 4 hydrogenphosphate  (cytosol)
   Genes: 885383.3.2909.peg

23. adenosylcobinamide-phosphate synthase (ADCPS1), EC 6.3.1.10
   adenosyl-cobyric acid + 1-Aminopropan-2-ol + ATP → Adenosyl cobinamide + ADP + proton + hydrogenphosphate  (cytosol)
   Genes: 885383.3.2781.peg or 885383.3.2908_35.peg

24. adenosylcobinamide-phosphate synthase (ADCPS2), EC 6.3.1.10
   adenosyl-cobyric acid + D-1-Aminopropan-2-ol O-phosphate + ATP → Adenosyl cobinamide phosphate + ADP + proton + hydrogenphosphate  (cytosol)
   Genes: 885383.3.2924_33.peg

25. Precorrin-5 C1-methyltransferase, step 2 (CPC5MT2)
   S-Adenosyl-L-methionine + Cobalt-precorrin-5b → S-Adenosyl-L-homocysteine + cobalt-precorrin 6  (cytosol)
   Genes: 885383.3.2922_13.peg

26. Oxygen Independent coproporphyrinogen-III oxidase (CPPPGO2), EC 1.3.99.22
   2 S-Adenosyl-L-methionine + Coproporphyrinogen III → 2 Carbon dioxide + 2 5-Deoxyadenosine + 2 L-methionine + Protoporphyrinogen IX  (cytosol)
   Genes: SEEE1729_RS30980

27. protoporphyrinogen oxidase (anaerobic) (PPPGO3), EC 1.3.3.4
   3 Fumarate + Protoporphyrinogen IX → Protoporphyrin + 3 Succinate  (cytosol)
   Genes: SEEE1729_RS24950

28. L threonine kinase (LTHRK), EC 2.7.1.177
   ATP + L-threonine → ADP + proton + L-Threonine O-3-phosphate  (cytosol)

29. threonine-phosphate decarboxylase (THRPD), EC 4.1.1.81
   proton + L-Threonine O-3-phosphate → D-1-Aminopropan-2-ol O-phosphate + Carbon dioxide  (cytosol)
   Genes: 885383.3.1240.peg

30. precorrin-3B C17-methyltransferase (PC17M), EC 2.1.1.131
   S-Adenosyl-L-methionine + Precorrin 3B → S-Adenosyl-L-homocysteine + 3 proton + Precorrin 4  (cytosol)
   Genes: 885383.3.2917_9.peg or 885383.3.2918_9.peg

31. precorrin-4 C11-methyltransferase (PC11M), EC 2.1.1.133
   S-Adenosyl-L-methionine + Precorrin 4 → S-Adenosyl-L-homocysteine + proton + Precorrin 5  (cytosol)
   Genes: 885383.3.2919.peg

32. precorrin-6A reductase (PC6AR), EC 1.3.1.54
   proton + Nicotinamide adenine dinucleotide phosphate - reduced + Precorrin 6A → Nicotinamide adenine dinucleotide phosphate + Precorrin 6B  (cytosol)
   Genes: 885383.3.2916_15.peg

33. precorrin-6Y C5,15-methyltransferase (decarboxylating) (PC6YM), EC 2.1.1.132
   2 S-Adenosyl-L-methionine + Precorrin 6B → 2 S-Adenosyl-L-homocysteine + Carbon dioxide + 2 proton + Precorrin 8  (cytosol)
   Genes: 885383.3.2920_17.peg

34. precorrin-8X methylmutase (PC8XM), EC 5.4.1.2
   proton + Precorrin 8 → Hydrogenobyrinate  (cytosol)
   Genes: 885383.3.2923_24.peg

35. Hydrogenobyrinate  <=> Hydrogenobyrinate a,c diamide (R05224), EC 6.3.5.9, 6.3.5.11
   2 ATP + 2 L-glutamine + Water + Hydrogenobyrinate → 2 ADP + 2 L-glutamate + proton + Hydrogenobyrinate a,c diamide + Diphosphate  (cytosol)
   Genes: 885383.3.2925_27.peg

36. alpha-ribazole 5-phosphate phosphatase (RZ5PP), EC 3.1.3.-
   N1-(5-Phospho-alpha-D-ribosyl)-5,6-dimethylbenzimidazole + Water → hydrogenphosphate + N1-(alpha-D-ribosyl)-5,6-dimethylbenzimidazole  (cytosol)
   Genes: SEEE1729_RS30090